Nucleotide interconversion in Streptococcus sanguinis SK72
Subsystem of AGORA2 Streptococcus sanguinis SK72, a genome-scale metabolic model of Streptococcus sanguinis SK72, version 2.01. It holds 58 reactions and 45 genes.

1. 2,3-Cyclic UMP 3-nucleotidohydrolase, EC 3.1.4.16
   2,3-cyclic UMP(1-) + Water → 3-UMP(2-) + proton  (cytosol)
   Genes: WP_002903619.1 or HMPREF9381_RS10805

2. 2,3-Cyclic CMP 3-nucleotidohydrolase, EC 3.1.4.16
   2,3-Cyclic CMP + Water → 3-cmp + proton  (cytosol)
   Genes: WP_002903619.1 or HMPREF9381_RS10805

3. 2,3-Cyclic AMP 3-nucleotidohydrolase, EC 3.1.4.16
   2,3-Cyclic AMP + Water → 3-AMP(2-) + proton  (cytosol)
   Genes: HMPREF9381_RS10805 or WP_002903619.1

4. 2,3-Cyclic GMP 3-nucleotidohydrolase, EC 3.1.4.16
   2,3-Cyclic GMP + Water → 3-GMP + proton  (cytosol)
   Genes: WP_002903619.1 or HMPREF9381_RS10805

5. Adenylate Kinase, EC 2.7.4.3
   AMP + ATP ⇌ 2 ADP  (cytosol)
   Genes: 888809.3.2292_17.peg

6. adenylate kinase (dTTP)
   AMP + dTTP ⇌ ADP + dTDP  (cytosol)
   Genes: 888809.3.2292_17.peg

7. Adentylate Kinase (GTP), EC 2.7.4.10, 2.7.4.4
   AMP + GTP ⇌ ADP + GDP  (cytosol)
   Genes: 888809.3.2292_17.peg

8. Adenylate Cyclase, EC 4.6.1.1
   ATP → 3,5-cyclic AMP(1-) + Diphosphate  (cytosol)
   Genes: (HMPREF9381_RS06440 or WP_032913581.1) or (WP_032913581.1 or HMPREF9381_RS06440)

9. ADPribose Diphosphatase, EC 3.6.1.13
   ADPribose + Water → AMP + 2 proton + alpha-D-Ribose 5-phosphate  (cytosol)
   Genes: HMPREF9381_RS04225 or WP_002905027.1

10. Adenylosuccinate Synthase, EC 6.3.4.4
   L-aspartate + GTP + IMP → N6-(1,2-Dicarboxyethyl)-AMP + GDP + 2 proton + hydrogenphosphate  (cytosol)
   Genes: 888809.3.1984.peg

11. 3, 5-Bisphosphate Nucleotidase, EC 3.1.3.7, 3.1.3.97
   Water + adenosine 3,5-bismonophosphate(4-) → AMP + hydrogenphosphate  (cytosol)

12. CTP Synthase (NH3), EC 6.3.4.2
   ATP + Ammonium + UTP → ADP + CTP + 2 proton + hydrogenphosphate  (cytosol)
   Genes: HMPREF9381_RS02625 or (WP_002905449.1 or HMPREF9381_RS01855)

13. adenylate kinase (CTP)
   AMP + CTP ⇌ ADP + CDP  (cytosol)
   Genes: 888809.3.2292_17.peg

14. Cytidylate Kinase (CMP), EC 2.7.4.14, 2.7.4.25
   ATP + CMP ⇌ ADP + CDP  (cytosol)
   Genes: WP_002897257.1 or HMPREF9381_RS04865

15. Ribonucleoside-Diphosphate Reductase (CDP), EC 1.17.4.1
   CDP + Reduced thioredoxin → dCDP + Water + Oxidized thioredoxin  (cytosol)
   Genes: HMPREF9381_RS08395 and HMPREF9381_RS08390 and (HMPREF9381_RS04130 or HMPREF9381_RS01300)

16. adenylate kinase (dCTP)
   AMP + dCTP ⇌ ADP + dCDP  (cytosol)
   Genes: 888809.3.2292_17.peg

17. Cytidylate Kinase (dCMP), EC 2.7.4.13, 2.7.4.14, 2.7.4.25
   ATP + dCMP ⇌ ADP + dCDP  (cytosol)
   Genes: HMPREF9381_RS04865 or WP_002897257.1

18. ribonucleoside-triphosphate reductase (CTP), EC 1.17.4.2
   CTP + Reduced thioredoxin → dCTP + Water + Oxidized thioredoxin  (cytosol)
   Genes: HMPREF9381_RS01420

19. ATPcytidine 5-Phosphotransferase, EC 2.7.1.213, 2.7.1.48
   ATP + Cytidine → ADP + CMP + proton  (cytosol)
   Genes: HMPREF9381_RS07475 or WP_032907433.1

20. cytidine kinase (GTP), EC 2.7.1.213, 2.7.1.48
   Cytidine + GTP → CMP + GDP + proton  (cytosol)
   Genes: HMPREF9381_RS07475 or WP_032907433.1

21. ITPcytidine 5-phosphotransferase, EC 2.7.4.14
   Cytidine + ITP(3-) → CMP + proton + IDP(3-)  (cytosol)
   Genes: HMPREF9381_RS04865 or WP_002897257.1

22. UTPcytidine 5-phosphotransferase, EC 2.7.1.48
   Cytidine + UTP → CMP + proton + UDP  (cytosol)
   Genes: HMPREF9381_RS07475 or WP_032907433.1

23. Deoxyguanylate Kinase (dGMP:ATP), EC 2.7.4.12, 2.7.4.13, 2.7.4.8
   ATP + dGMP ⇌ ADP + dGDP  (cytosol)
   Genes: (WP_009659057.1 or HMPREF9381_RS03285) or (WP_009659057.1 or HMPREF9381_RS03285)

24. adenylate kinase (dGTP)
   AMP + dGTP ⇌ ADP + dGDP  (cytosol)
   Genes: 888809.3.2292_17.peg

25. Deoxyuridine Kinase (ATP:Deoxyuridine), EC 2.7.1.145, 2.7.1.21
   ATP + Deoxyuridine → ADP + dUMP + proton  (cytosol)
   Genes: DQM63_RS05600 or HMPREF9381_RS06710

26. Thymidylate Synthase, EC 2.1.1.45
   dUMP + 5,10-Methylenetetrahydrofolate → 7,8-Dihydrofolate + dTMP  (cytosol)
   Genes: 888809.3.908_20.peg

27. DTMP Kinase, EC 2.7.4.12, 2.7.4.13, 2.7.4.9
   ATP + dTMP → ADP + dTDP  (cytosol)
   Genes: HMPREF9381_RS03900 or WP_002905094.1

28. ATP:dUMP Phosphotransferase, EC 3.2.1.18
   ATP + dUMP ⇌ ADP + dUDP  (cytosol)
   Genes: (HMPREF9381_RS03285 or WP_009659057.1) or WP_002905094.1

29. adenylate kinase (dUTP)
   AMP + dUTP ⇌ ADP + dUDP  (cytosol)
   Genes: 888809.3.2292_17.peg

30. Deoxyuridine Phosphorylase, EC 2.4.2.1, 2.4.2.2, 2.4.2.3, 2.4.2.4
   Deoxyuridine + hydrogenphosphate ⇌ 2-Deoxy-D-ribose 1-phosphate + uracil  (cytosol)
   Genes: (HMPREF9381_RS06215 or HMPREF9381_RS06210) or (WP_002904375.1 or HMPREF9381_RS07190) or (WP_002904575.1 or WP_002904577.1)

31. IMP Dehydrogenase, EC 1.1.1.205
   Water + IMP + Nicotinamide adenine dinucleotide → proton + Nicotinamide adenine dinucleotide - reduced + Xanthosine 5-phosphate  (cytosol)
   Genes: 888809.3.962_19.peg

32. GMP Synthase, EC 6.3.5.2
   ATP + L-glutamine + Water + Xanthosine 5-phosphate → AMP + L-glutamate + GMP + 2 proton + Diphosphate  (cytosol)
   Genes: 888809.3.1521.peg or 888809.3.2160_17.peg

33. Guanylate Kinase (GMP:ATP), EC 2.7.4.8
   ATP + GMP ⇌ ADP + GDP  (cytosol)
   Genes: (WP_009659057.1 or HMPREF9381_RS03285) or (HMPREF9381_RS03285 or WP_009659057.1)

34. guanylate kinase (GMPdATP), EC 2.7.4.8
   dATP + GMP ⇌ dADP + GDP  (cytosol)
   Genes: HMPREF9381_RS03285 or WP_009659057.1

35. adenylate kinase (dATP)
   AMP + dATP ⇌ ADP + dADP  (cytosol)
   Genes: 888809.3.2292_17.peg

36. ATP:AMP Phosphotransferase Ec:2.7.4.11
   ATP + dAMP(2-) ⇌ ADP + dADP  (cytosol)
   Genes: WP_002905789.1 or HMPREF9381_RS00110

37. 5-Nucleotidase (GMP), EC 3.1.3.5
   GMP + Water → Guanosine + hydrogenphosphate  (cytosol)
   Genes: HMPREF9381_RS06320

38. Guanosine Aminohydrolase, EC 3.5.4.15
   Guanosine + Water + proton ⇌ Ammonium + xanthosine  (cytosol)
   Genes: HMPREF9381_RS05430 or WP_002904741.1

39. Purine-Nucleoside Phosphorylase (Xanthosine), EC 2.4.2.-, 2.4.2.1
   hydrogenphosphate + xanthosine ⇌ alpha-D-Ribose 1-phosphate + Xanthine  (cytosol)
   Genes: (HMPREF9381_RS06215 or HMPREF9381_RS06210) or (WP_002904575.1 or WP_002904577.1)

40. Purine-Nucleoside Phosphorylase (Adenosine), EC 2.4.2.1
   Adenosine + hydrogenphosphate ⇌ Adenine + alpha-D-Ribose 1-phosphate  (cytosol)
   Genes: (HMPREF9381_RS06210 or HMPREF9381_RS06215) or (WP_002904577.1 or WP_002904575.1)

41. 5-Nucleotidase (XMP), EC 3.1.3.5
   Water + Xanthosine 5-phosphate → hydrogenphosphate + xanthosine  (cytosol)
   Genes: HMPREF9381_RS06320

42. Inosine hydrolase, EC 3.2.2.8
   Water + Inosine → Hypoxanthine + D-ribose  (cytosol)
   Genes: WP_002904999.1

43. ATP:nucleoside-phosphate phosphotransferase
   ATP + Nucleoside phosphate ⇌ ADP + Nucleoside diphosphate  (cytosol)
   Genes: HMPREF9381_RS03285 or WP_009659057.1

44. 5-Nucleotidase (dAMP), EC 3.1.3.5, 3.1.3.89
   dAMP(2-) + Water → 2-deoxyadenosine + hydrogenphosphate  (cytosol)
   Genes: HMPREF9381_RS06320

45. 5-Nucleotidase (AMP), EC 3.1.3.5
   AMP + Water → Adenosine + hydrogenphosphate  (cytosol)
   Genes: HMPREF9381_RS06320

46. Adenosine Kinase, EC 2.7.1.20, 2.7.1.74
   Adenosine + ATP → ADP + AMP + proton  (cytosol)
   Genes: WP_002904997.1 or HMPREF9381_RS04380

47. 5-Nucleotidase (dGMP), EC 3.1.3.5, 3.1.3.89
   dGMP + Water → Deoxyguanosine + hydrogenphosphate  (cytosol)
   Genes: HMPREF9381_RS06320

48. Ribonucleoside-Diphosphate Reductase (ADP), EC 1.17.4.1
   ADP + Reduced thioredoxin → dADP + Water + Oxidized thioredoxin  (cytosol)
   Genes: (HMPREF9381_RS01300 or HMPREF9381_RS04130) and HMPREF9381_RS08390 and HMPREF9381_RS08395

49. Ribonucleoside-Diphosphate Reductase (GDP), EC 1.17.4.1
   GDP + Reduced thioredoxin → dGDP + Water + Oxidized thioredoxin  (cytosol)
   Genes: HMPREF9381_RS08395 and (HMPREF9381_RS01300 or HMPREF9381_RS04130) and HMPREF9381_RS08390

50. Ribonucleoside-Diphosphate Reductase (UDP), EC 1.17.4.1
   Reduced thioredoxin + UDP → dUDP + Water + Oxidized thioredoxin  (cytosol)
   Genes: HMPREF9381_RS08395 and (HMPREF9381_RS01300 or HMPREF9381_RS04130) and HMPREF9381_RS08390

51. ribonucleoside-triphosphate reductase (ATP), EC 1.17.4.2
   ATP + Reduced thioredoxin → dATP + Water + Oxidized thioredoxin  (cytosol)
   Genes: HMPREF9381_RS01420

52. ribonucleoside-triphosphate reductase (GTP), EC 1.17.4.2
   GTP + Reduced thioredoxin → dGTP + Water + Oxidized thioredoxin  (cytosol)
   Genes: HMPREF9381_RS01420

53. Nucleoside triphosphate tripolyhydrolase, EC 3.1.5.1
   dGTP + Water → Deoxyguanosine + triphosphate(5-)  (cytosol)
   Genes: HMPREF9381_RS07950

54. adenylate kinase (Inorganic triphosphate), EC 2.7.4.3
   AMP + triphosphate(5-) ⇌ ADP + Diphosphate  (cytosol)
   Genes: WP_002905789.1 or HMPREF9381_RS00110

55. ribonucleoside-triphosphate reductase (UTP), EC 1.17.4.2
   Reduced thioredoxin + UTP → dUTP + Water + Oxidized thioredoxin  (cytosol)
   Genes: HMPREF9381_RS01420

56. Thymidine Kinase (ATP:Thymidine), EC 2.7.1.145, 2.7.1.21
   ATP + Thymidine → ADP + dTMP + proton  (cytosol)
   Genes: HMPREF9381_RS06710 or DQM63_RS05600

57. UMP Kinase, EC 2.7.4.14, 2.7.4.22, 2.7.4.4
   ATP + UMP ⇌ ADP + UDP  (cytosol)
   Genes: (HMPREF9381_RS00110 or WP_002905789.1) or (HMPREF9381_RS03285 or WP_009659057.1)

58. Uridine triphosphate:AMP phosphotransferase, EC 2.7.4.10
   AMP + UTP ⇌ ADP + UDP  (cytosol)
   Genes: 888809.3.2292_17.peg